One subsystem of RU47_model (JuanJ092/RU47-modelos), a genome-scale metabolic model of an organism or community that the file does not name: 322 reactions and 308 genes (part 1 of 3).
The model file names no subsystems; reactions are grouped by the subsystem or pathway that their identifiers have in BiGG, VMH, KEGG or MetaCyc, so a group may be only a fragment of its pathway.

- 1,2-Diacyl-sn-glycerol (didodecanoyl, n-C12:0) [periplasm] → 1,2-Diacyl-sn-glycerol (didodecanoyl, n-C12:0) [cytosol]. 1,2 diacylglycerol transport via flipping (periplasm to cytoplasm, n-C12:0), no gene assigned. MetaNetX MNXR94675.
- 1,2-Diacyl-sn-glycerol (ditetradecanoyl, n-C14:0) [periplasm] → 1,2-Diacyl-sn-glycerol (ditetradecanoyl, n-C14:0) [cytosol]. 1,2 diacylglycerol transport via flipping (periplasm to cytoplasm, n-C14:0), no gene assigned. MetaNetX MNXR94676.
- 1,2-Diacyl-sn-glycerol (ditetradec-7-enoyl, n-C14:1) [periplasm] → 1,2-Diacyl-sn-glycerol (ditetradec-7-enoyl, n-C14:1) [cytosol]. 1,2 diacylglycerol transport via flipping (periplasm to cytoplasm, n-C14:1), no gene assigned. MetaNetX MNXR94677.
- 1,2-Diacyl-sn-glycerol (dihexadecanoyl, n-C16:0) [periplasm] → 1,2-Diacyl-sn-glycerol (dihexadecanoyl, n-C16:0) [cytosol]. 1,2 diacylglycerol transport via flipping (periplasm to cytoplasm, n-C16:0), no gene assigned. MetaNetX MNXR94678.
- 1,2-Diacyl-sn-glycerol (dihexadec-9-enoyl, n-C16:1) [periplasm] → 1,2-Diacyl-sn-glycerol (dihexadec-9-enoyl, n-C16:1) [cytosol]. 1,2 diacylglycerol transport via flipping (periplasm to cytoplasm, n-C16:1), no gene assigned. MetaNetX MNXR94679.
- 1,2-Diacyl-sn-glycerol (dioctadecanoyl, n-C18:0) [periplasm] → 1,2-Diacyl-sn-glycerol (dioctadecanoyl, n-C18:0) [cytosol]. 1,2 diacylglycerol transport via flipping (periplasm to cytoplasm, n-C18:0), no gene assigned. MetaNetX MNXR94680.
- 1,2-Diacyl-sn-glycerol (dioctadec-11-enoyl, n-C18:1) [periplasm] → 1,2-Diacyl-sn-glycerol (dioctadec-11-enoyl, n-C18:1) [cytosol]. 1,2 diacylglycerol transport via flipping (periplasm to cytoplasm, n-C18:1), no gene assigned. MetaNetX MNXR94681.
- 1,4-alpha-D-glucan [periplasm] + ATP [cytosol] + H2O [cytosol] → 1,4-alpha-D-glucan [cytosol] + ADP [cytosol] + H+ [cytosol] + Phosphate [cytosol]. 1,4-alpha-D-glucan transport via ABC system (periplasm), encoded by WP_090455314.1. MetaNetX MNXR94693.
- 2,5-diketo-D-gluconate [periplasm] + H+ [periplasm] → 2,5-diketo-D-gluconate [cytosol] + H+ [cytosol]. 2 5 diketo D gluconate transport via proton symport  reversible  periplasm, no gene assigned.
- 2-Acyl-sn-glycero-3-phosphoethanolamine (n-C16:0) [periplasm] → 2-Acyl-sn-glycero-3-phosphoethanolamine (n-C16:0) [cytosol]. 2-Acyl-sn-glycero-3-phosphoethanolamine (n-C16:0) transporter via facilitated diffusion (periplasm), encoded by WP_090453940.1. MetaNetX MNXR94753.
- 2-Acyl-sn-glycero-3-phosphoethanolamine (n-C16:1) [periplasm] → 2-Acyl-sn-glycero-3-phosphoethanolamine (n-C16:1) [cytosol]. 2-Acyl-sn-glycero-3-phosphoethanolamine (n-C16:1) transporter via facilitated diffusion (periplasm), encoded by WP_090453940.1. MetaNetX MNXR94754.
- 2-Acyl-sn-glycero-3-phosphoethanolamine (n-C18:0) [periplasm] → 2-Acyl-sn-glycero-3-phosphoethanolamine (n-C18:0) [cytosol]. 2-Acyl-sn-glycero-3-phosphoethanolamine (n-C18:0) transporter via facilitated diffusion (periplasm), encoded by WP_090453940.1. MetaNetX MNXR94755.
- 2-Acyl-sn-glycero-3-phosphoethanolamine (n-C18:1) [periplasm] → 2-Acyl-sn-glycero-3-phosphoethanolamine (n-C18:1) [cytosol]. 2-Acyl-sn-glycero-3-phosphoethanolamine (n-C18:1) transporter via facilitated diffusion (periplasm), encoded by WP_090453940.1. MetaNetX MNXR94756.
- 2-Acyl-sn-glycero-3-phosphoglycerol (n-C16:0) [periplasm] → 2-Acyl-sn-glycero-3-phosphoglycerol (n-C16:0) [cytosol]. 2-Acyl-sn-glycero-3-phosphoglycerol (n-C16:0) transporter via facilitated diffusion (periplasm), encoded by WP_090453940.1. MetaNetX MNXR94767.
- 2-Acyl-sn-glycero-3-phosphoglycerol (n-C16:1) [periplasm] → 2-Acyl-sn-glycero-3-phosphoglycerol (n-C16:1) [cytosol]. 2-Acyl-sn-glycero-3-phosphoglycerol (n-C16:1) transporter via facilitated diffusion (periplasm), encoded by WP_090453940.1. MetaNetX MNXR94768.
- 2-Acyl-sn-glycero-3-phosphoglycerol (n-C18:0) [periplasm] → 2-Acyl-sn-glycero-3-phosphoglycerol (n-C18:0) [cytosol]. 2-Acyl-sn-glycero-3-phosphoglycerol (n-C18:0) transporter via facilitated diffusion (periplasm), encoded by WP_090453940.1. MetaNetX MNXR94769.
- 2-Acyl-sn-glycero-3-phosphoglycerol (n-C18:1) [periplasm] → 2-Acyl-sn-glycero-3-phosphoglycerol (n-C18:1) [cytosol]. 2-Acyl-sn-glycero-3-phosphoglycerol (n-C18:1) transporter via facilitated diffusion (periplasm), encoded by WP_090453940.1. MetaNetX MNXR94770.
- 2-Dehydro-D-gluconate [periplasm] + H+ [periplasm] → 2-Dehydro-D-gluconate [cytosol] + H+ [cytosol]. 2 ketogluconate transporter, encoded by WP_090455430.1. MetaNetX MNXR94790.
- 2-Oxobutanoate [periplasm] + H+ [periplasm] → 2-Oxobutanoate [cytosol] + H+ [cytosol]. 2-oxobutanoate transport out via proton symport (periplasm), no gene assigned. MetaNetX MNXR94813.
- D-Glycerate 2-phosphate [periplasm] + Phosphate [cytosol] → D-Glycerate 2-phosphate [cytosol] + Phosphate [periplasm]. D Glycerate 2 phosphate phosphate antiporter periplasm, encoded by WP_090456684.1. MetaNetX MNXR94825.
- 3-Methylbutanoic acid [periplasm] + H+ [periplasm] → 3-Methylbutanoic acid [cytosol] + H+ [cytosol]. H+/Isovalerate symport (periplasm), no gene assigned. MetaNetX MNXR94916.
- 3-Oxoadipate [periplasm] + H+ [periplasm] → 3-Oxoadipate [cytosol] + H+ [cytosol]. 3OXOADPt LPAREN pp RPAREN, encoded by WP_090453557.1. MetaNetX MNXR94969.
- 3-Phospho-D-glycerate [periplasm] + Phosphate [cytosol] → 3-Phospho-D-glycerate [cytosol] + Phosphate [periplasm]. 3 Phospho D glycerate phosphate antiporter periplasm, encoded by WP_090456684.1. MetaNetX MNXR94972.
- 3,4-Dihydroxybenzoate [periplasm] + H+ [periplasm] → 3,4-Dihydroxybenzoate [cytosol] + H+ [cytosol]. 3,4DHBZ1t LPAREN pp RPAREN, encoded by WP_057716092.1. MetaNetX MNXR94984.
- 4-Hydroxyphenylacetate [periplasm] + H+ [periplasm] → 4-Hydroxyphenylacetate [cytosol] + H+ [cytosol]. 4 hydroxyphenylacetate transport in via proton symport periplasm, encoded by WP_090454448.1. MetaNetX MNXR95020.
- 4 Hydroxyphenylacetic acid C8H8O3 [periplasm] + H+ [periplasm] → 4 Hydroxyphenylacetic acid C8H8O3 [cytosol] + H+ [cytosol]. 4 hydroxyphenylacetate transport in via proton symport periplasm, encoded by WP_090454448.1. MetaNetX MNXR137948.
- 4 Oxopentanoate [periplasm] + Sodium [periplasm] → 4 Oxopentanoate [cytosol] + Sodium [cytosol]. 4 Oxopentanoate transport via Na symport, encoded by WP_057715832.1 and WP_090456028.1.
- 6-Hydroxynicotinate [periplasm] + H+ [periplasm] → 6-Hydroxynicotinate [cytosol] + H+ [cytosol]. 6 Hydroxy Nicotinic acid transport via proton symport  periplasm, encoded by WP_090455944.1.
- Acetoacetate [periplasm] + H+ [periplasm] → Acetoacetate [cytosol] + H+ [cytosol]. Acetoacetate transport via proton symport  (periplasm), encoded by WP_057713298.1. MetaNetX MNXR95207.
- N-Acetylneuraminate [periplasm] + H+ [periplasm] → N-Acetylneuraminate [cytosol] + H+ [cytosol]. N-acetylneuraminate proton symport (periplasm), encoded by WP_090453706.1. Rhea 28987, 28988; MetaNetX MNXR95291.
- Cis-Aconitate [periplasm] + Sodium [periplasm] → Cis-Aconitate [cytosol] + Sodium [cytosol]. Citrate transport via sodium symport  periplasm, encoded by WP_057716033.1 and WP_090453659.1 and WP_090453661.1.
- Cis-Aconitate [periplasm] → Cis-Aconitate [cytosol]. Cisaconitate transport periplasm, encoded by WP_090454821.1 and WP_090455805.1. MetaNetX MNXR95381.
- O-Acetyl-L-serine [cytosol] → O-Acetyl-L-serine [periplasm]. O-Acetyl-L-serine export via facilitated transport, encoded by WP_057714030.1 or WP_057715964.1 or WP_090453149.1 or WP_090455452.1 or WP_090456994.1. Rhea 29659, 29660; MetaNetX MNXR95416.
- Acetate [periplasm] + Sodium [periplasm] → Acetate [cytosol] + Sodium [cytosol]. Na+/Acetate symport (periplasm), encoded by WP_090453889.1 or WP_090456028.1. MetaNetX MNXR95430.
- Acetate [periplasm] + 2 H+ [periplasm] → Acetate [cytosol] + 2 H+ [cytosol]. Acetate transport in via proton symport, encoded by WP_057713642.1.
- Adenine [periplasm] + H+ [periplasm] → Adenine [cytosol] + H+ [cytosol]. Adenine transport via proton symport (reversible) (periplasm), encoded by WP_008050771.1 or WP_090455077.1. Rhea 28719, 28720; MetaNetX MNXR95446.
- 2-Aminoethylphosphonate [periplasm] + ATP [cytosol] + H2O [cytosol] → 2-Aminoethylphosphonate [cytosol] + ADP [cytosol] + H+ [cytosol] + Phosphate [cytosol]. AEP transport via ABC system periplasm, encoded by (WP_057712880.1 and WP_090451987.1 and WP_090451989.1) or (WP_090456250.1 and WP_090456252.1 and WP_090456254.1 and WP_090456256.1). Rhea 32775, 32776; MetaNetX MNXR95498.
- Silver [periplasm] → Silver [cytosol]. Copper transport in via permease  no H, no gene assigned.
- 2-Oxoglutarate [periplasm] + H+ [periplasm] → 2-Oxoglutarate [cytosol] + H+ [cytosol]. 2-oxoglutarate reversible transport via symport (periplasm), encoded by WP_090456818.1 or WP_090457479.1. Rhea 29011, 29012; MetaNetX MNXR95661.
- D-Alanyl-D-alanine [periplasm] + ATP [cytosol] + H2O [cytosol] → ADP [cytosol] + D-Alanyl-D-alanine [cytosol] + H+ [cytosol] + Phosphate [cytosol]. D-alanyl-D-alanine (DalaDala) transport via ABC system (periplasm), encoded by WP_090454461.1 or (WP_090454457.1 and WP_090454461.1) or (WP_090454461.1 and WP_090455101.1) or (WP_090454457.1 and WP_090454458.1 and WP_090454460.1) or (WP_090454457.1 and WP_090454460.1 and WP_090454461.1) or (WP_024777129.1 and WP_090454457.1 and WP_090454458.1 and WP_090454460.1) or (WP_008051717.1 and WP_057716445.1 and WP_057716449.1 and WP_057716450.1 and WP_057716451.1) or (WP_008051717.1 and WP_057716446.1 and WP_057716449.1 and WP_057716450.1 and WP_057716451.1) or (WP_008051717.1 and WP_057716449.1 and WP_057716450.1 and WP_057716451.1 and WP_090453062.1). MetaNetX MNXR95677.
- L-Alanine [periplasm] + ATP [cytosol] + H2O [cytosol] → ADP [cytosol] + L-Alanine [cytosol] + H+ [cytosol] + Phosphate [cytosol]. L-alanine transport via ABC system (periplasm), encoded by WP_007947264.1 and WP_046816661.1 and WP_057716102.1 and WP_057716103.1 and WP_057716104.1. MetaNetX MNXR95703.
- L-Alanine [periplasm] + Sodium [periplasm] → L-Alanine [cytosol] + Sodium [cytosol]. L-alanine transport in via sodium symport (periplasm), encoded by WP_090452195.1. Rhea 29283, 29284; MetaNetX MNXR95692.
- Allantoin [periplasm] + H+ [periplasm] → Allantoin [cytosol] + H+ [cytosol]. Allantoin transport in via proton symport (periplasm), encoded by WP_090454022.1. MetaNetX MNXR95770.
- D-Allose [periplasm] + ATP [cytosol] + H2O [cytosol] → ADP [cytosol] + D-Allose [cytosol] + H+ [cytosol] + Phosphate [cytosol]. D-allose transport via ABC system (periplasm), encoded by WP_090455835.1. MetaNetX MNXR95775.
- Ampicillin [periplasm] → Ampicillin [cytosol]. Ampicilin transport  periplasm, no gene assigned.
- L-Asparagine [periplasm] + H+ [periplasm] → L-Asparagine [cytosol] + H+ [cytosol]. L-asparagine reversible transport via proton symport (periplasm), encoded by WP_090454480.1. MetaNetX MNXR96066.
- Arsenite [cytosol] + ATP [cytosol] + H2O [cytosol] → ADP [cytosol] + Arsenite [periplasm] + H+ [cytosol] + Phosphate [cytosol]. Arsenite efflux via ATP hydrolysis (periplasm) (EC 3.6.3.16), encoded by WP_090454847.1. Rhea 11348, 11349; MetaNetX MNXR96072.
- Arsenate [periplasm] + H+ [periplasm] → Arsenate [cytosol] + H+ [cytosol]. Arsenate reversible transport via symport (periplasm), encoded by WP_057716094.1. MetaNetX MNXR96074.
- L-Aspartate [periplasm] + ATP [cytosol] + H2O [cytosol] → ADP [cytosol] + L-Aspartate [cytosol] + H+ [cytosol] + Phosphate [cytosol]. L-aspartate transport via ABC system (periplasm) (EC 3.6.3.21), encoded by WP_090456953.1 or (WP_090451909.1 and WP_090456953.1) or (WP_007989979.1 and WP_008018591.1 and WP_057713401.1 and WP_090457576.1) or (WP_046041277.1 and WP_057716225.1 and WP_057716226.1 and WP_057716227.1). Rhea 29039, 29040; MetaNetX MNXR96103.
- L-Aspartate [periplasm] + H+ [periplasm] → L-Aspartate [cytosol] + H+ [cytosol]. L-aspartate transport in via proton symport (periplasm), encoded by WP_090452339.1. MetaNetX MNXR96106.
- Beta-Alanine [periplasm] + H+ [periplasm] → Beta-Alanine [cytosol] + H+ [cytosol]. Beta-alanine transport in via proton symport (periplasm), encoded by WP_057712424.1. Rhea 29459, 29460; MetaNetX MNXR96212.
- ATP [cytosol] + H2O [cytosol] + Bicarbonate [periplasm] → ADP [cytosol] + H+ [cytosol] + Bicarbonate [cytosol] + Phosphate [cytosol]. Bicarbonate transport via ABC system (periplasm), encoded by WP_090452445.1 and WP_090453647.1. MetaNetX MNXR96227.
- (R)-3-Hydroxybutanoate [periplasm] + H+ [periplasm] → (R)-3-Hydroxybutanoate [cytosol] + H+ [cytosol]. Transport of (r)-3-hydroxybutanoate [extraorganism-cytosol](passive), encoded by WP_090455620.1. MetaNetX MNXR96249.
- (R)-3-Hydroxybutanoate [periplasm] ⇌ (R)-3-Hydroxybutanoate [cytosol]. R 3 Hydroxy acid transport diffusion C40   periplasm, no gene assigned.
- Biliverdin cytosol [periplasm] ⇌ Biliverdin cytosol [cytosol]. Biliverdin transport via diffusion  periplasm to cytoplasm, no gene assigned.
- Butanol [periplasm] + H+ [periplasm] → Butanol [cytosol] + H+ [cytosol]. Butanol transport via proton symport (periplasm), no gene assigned. MetaNetX MNXR96339.
- ATP [cytosol] + Butanesulfonate [periplasm] + H2O [cytosol] → ADP [cytosol] + Butanesulfonate [cytosol] + H+ [cytosol] + Phosphate [cytosol]. Butanesulfonate transport via ABC system (periplasm), encoded by WP_090452446.1 or (WP_090451570.1 and WP_090452383.1) or (WP_090452050.1 and WP_090453647.1) or (WP_090452050.1 and WP_090453649.1) or (WP_090452446.1 and WP_090453647.1) or (WP_057712844.1 and WP_090452038.1 and WP_090452039.1) or (WP_090452050.1 and WP_090453647.1 and WP_090453649.1) or (WP_090452506.1 and WP_090452508.1 and WP_090452510.1). MetaNetX MNXR96350.
- Butyrate (n-C4:0) [periplasm] + H+ [periplasm] → Butyrate (n-C4:0) [cytosol] + H+ [cytosol]. Butyrate transport via proton symport, reversible (periplasm), no gene assigned. MetaNetX MNXR96353.
- Benzyl alcohol [periplasm] + H+ [periplasm] → Benzyl alcohol [cytosol] + H+ [cytosol]. Benzyl alcohol transport in via proton symport (periplasm), no gene assigned. MetaNetX MNXR96360.
- Benzaldehyde [periplasm] + H+ [periplasm] → Benzaldehyde [cytosol] + H+ [cytosol]. Benzaldehyde transport in via proton symport (periplasm), no gene assigned. MetaNetX MNXR96363.
- Benzoate [periplasm] + H+ [periplasm] → Benzoate [cytosol] + H+ [cytosol]. Benzoate transport in via proton symport (periplasm), encoded by WP_090451461.1. MetaNetX MNXR96371.
- Benzoate [periplasm] + 2 H+ [periplasm] → Benzoate [cytosol] + 2 H+ [cytosol]. Benzoate transport in via proton symport  2H, encoded by WP_057713642.1.
- Cadmium [cytosol] + H+ [periplasm] + Potassium [periplasm] → Cadmium [periplasm] + H+ [cytosol] + Potassium [cytosol]. Cadmium (Cd+2) transport out via proton antiport (periplasm), encoded by WP_090454208.1 or (WP_090453356.1 and WP_090453358.1). MetaNetX MNXR96498.
- ATP [cytosol] + Cys Gly [periplasm] + H2O [cytosol] → ADP [cytosol] + Cys Gly [cytosol] + H+ [cytosol] + Phosphate [cytosol]. L-Cysteinylglycine (Cys-Gly) transport via ABC system (periplasm), encoded by WP_090454461.1 or (WP_090454457.1 and WP_090454461.1) or (WP_090454461.1 and WP_090455101.1) or (WP_090454457.1 and WP_090454460.1 and WP_090454461.1) or (WP_008051717.1 and WP_057716445.1 and WP_057716449.1 and WP_057716450.1 and WP_057716451.1) or (WP_008051717.1 and WP_057716446.1 and WP_057716449.1 and WP_057716450.1 and WP_057716451.1) or (WP_008051717.1 and WP_057716449.1 and WP_057716450.1 and WP_057716451.1 and WP_090453062.1). MetaNetX MNXR96656.
- Trans-Cinnamate [cytosol] ⇌ Trans-Cinnamate [periplasm]. Cinnamic acid transport  diffusion  periplasm, no gene assigned.
- Chloramphenicol [periplasm] → Chloramphenicol [cytosol]. Chloramphenicol transport via diffusion  periplasm to cytosol, no gene assigned.
- CO2 [periplasm] ⇌ CO2 [cytosol]. CO2 transporter via diffusion (periplasm), spontaneous (no gene). MetaNetX MNXR96810.
- Co2+ [cytosol] + H+ [periplasm] + Potassium [periplasm] → Co2+ [periplasm] + H+ [cytosol] + Potassium [cytosol]. Cobalt transport out via proton antiporter (periplasm), encoded by WP_090454208.1 or (WP_090453356.1 and WP_090453358.1). MetaNetX MNXR96822.
- Coniferol [periplasm] ⇌ Coniferol [cytosol]. Conyferyl alcohol transport via diffusion   periplasm, no gene assigned. MetaNetX MNXR96848.
- Creatine cytosol [periplasm] + H+ [periplasm] → Creatine cytosol [cytosol] + H+ [cytosol]. Creatine transport via proton symport  reversible  periplasm, encoded by WP_090455144.1.
- P-Cresol [cytosol] + H+ [periplasm] → P-Cresol [periplasm] + H+ [cytosol]. P-cresol transport out via proton antiport (periplasm), no gene assigned. MetaNetX MNXR96887.
- ATP [cytosol] + L-Carnitine [periplasm] + H2O [cytosol] → ADP [cytosol] + L-Carnitine [cytosol] + H+ [cytosol] + Phosphate [cytosol]. L-carnitine transport via ABC system (periplasm), encoded by (WP_052961897.1 and WP_057712387.1) or (WP_047534342.1 and WP_057716544.1 and WP_090451845.1) or (WP_052961897.1 and WP_057712387.1 and WP_090452627.1) or (WP_052961897.1 and WP_057712387.1 and WP_090454905.1) or (WP_057716454.1 and WP_057716455.1 and WP_090453059.1) or (WP_057716455.1 and WP_057716456.1 and WP_090453059.1). Rhea 38719, 38720; MetaNetX MNXR96905.
- L-Carnitine [periplasm] + H+ [periplasm] → L-Carnitine [cytosol] + H+ [cytosol]. L-carnitine outward transport (H+ antiport), encoded by WP_057712720.1 or WP_090454944.1. MetaNetX MNXR96907.
- ATP [cytosol] + Crotonobetaine [periplasm] + H2O [cytosol] → ADP [cytosol] + Crotonobetaine [cytosol] + H+ [cytosol] + Phosphate [cytosol]. Crotonobetaine transport via ABC system (periplasm), encoded by (WP_052961897.1 and WP_057712387.1) or (WP_052961897.1 and WP_057712387.1 and WP_090452627.1) or (WP_052961897.1 and WP_057712387.1 and WP_090454905.1). MetaNetX MNXR96938.
- Crotonobetaine [periplasm] + H+ [periplasm] ⇌ Crotonobetaine [cytosol] + H+ [cytosol]. Cronobetaine outward transport (H+ antiport), encoded by WP_057712720.1 or WP_090454944.1. MetaNetX MNXR96939.
- ATP [cytosol] + Copper [periplasm] + H2O [cytosol] → ADP [cytosol] + Copper [cytosol] + H+ [cytosol] + Phosphate [cytosol]. Copper transport via ABC system (periplasm) (EC 3.6.3.4), encoded by WP_033052720.1 or WP_090454076.1. Rhea 10376, 10377; MetaNetX MNXR96952.
- Hydrogen cyanide [periplasm] + H+ [periplasm] → Hydrogen cyanide [cytosol] + H+ [cytosol]. Cyanate transport via proton symport  periplasm, encoded by WP_090453687.1 or WP_090457572.1.
- D-Alanine [periplasm] + ATP [cytosol] + H2O [cytosol] → ADP [cytosol] + D-Alanine [cytosol] + H+ [cytosol] + Phosphate [cytosol]. D-alanine transport via ABC peptide transporter, encoded by WP_007979705.1 and WP_008048115.1 and WP_057712220.1 and WP_090452840.1 and WP_090452841.1.
- Meso-2,6-Diaminoheptanedioate [periplasm] + ATP [cytosol] + H2O [cytosol] → Meso-2,6-Diaminoheptanedioate [cytosol] + ADP [cytosol] + H+ [cytosol] + Phosphate [cytosol]. M-diaminopimelic acid ABC transport (periplasm), encoded by WP_090454920.1. MetaNetX MNXR97146.
- H+ [periplasm] + D Tyrosine [periplasm] → H+ [cytosol] + D Tyrosine [cytosol]. D tyrosine reversible transport via proton symport  periplasm, no gene assigned.
- 1-deoxy-D-xylulose [periplasm] + H+ [periplasm] → 1-deoxy-D-xylulose [cytosol] + H+ [cytosol]. 1-deoxy-d-xyluose transport, no gene assigned. MetaNetX MNXR97834.
- H+ [periplasm] + D-Lactate [periplasm] → H+ [cytosol] + D-Lactate [cytosol]. D-lactate transport via proton symport (periplasm), encoded by WP_090453021.1 or WP_090456185.1. MetaNetX MNXR97838.
- Ethanolamine [periplasm] + H+ [periplasm] → Ethanolamine [cytosol] + H+ [cytosol]. Ethanolamine transport in via proton symport, encoded by WP_090454810.1. MetaNetX MNXR97975.
- ATP [cytosol] + Ethanesulfonate [periplasm] + H2O [cytosol] → ADP [cytosol] + Ethanesulfonate [cytosol] + H+ [cytosol] + Phosphate [cytosol]. Ethanesulfonate transport via ABC system (periplasm), encoded by WP_090452446.1 or (WP_090451570.1 and WP_090452383.1) or (WP_090452446.1 and WP_090453647.1) or (WP_057712844.1 and WP_090452038.1 and WP_090452039.1) or (WP_090452506.1 and WP_090452508.1 and WP_090452510.1). MetaNetX MNXR97977.
- Ethanol [periplasm] ⇌ Ethanol [cytosol]. Ethanol reversible transport via diffusion (periplasm), spontaneous (no gene). Rhea 35267, 35268; MetaNetX MNXR97980.
- ATP [cytosol] + CoA [cytosol] + H+ [periplasm] + Isobutyrate [periplasm] → AMP [cytosol] + H+ [cytosol] + Isobutyryl-CoA [cytosol] + Diphosphate [cytosol]. Fatty-acid--CoA ligase (isobutanoate transport via vectoral Co-A coupling), no gene assigned. MetaNetX MNXR99199.
- ATP [cytosol] + CoA [cytosol] + H+ [periplasm] + Pentanoate [periplasm] → AMP [cytosol] + H+ [cytosol] + Diphosphate [cytosol] + Pentanoyl-CoA [cytosol]. Fatty-acid--CoA ligase (pentanoate / valerate transport via vectoral Co-A coupling), encoded by WP_090455391.1 or WP_090457395.1 or WP_090457397.1. MetaNetX MNXR99203.
- FAD [cytosol] → FAD [periplasm]. FAD transporter, periplasm, encoded by WP_057715662.1.
- Formaldehyde [periplasm] ⇌ Formaldehyde [cytosol]. Formaldehyde transport via diffusion (periplasm), spontaneous (no gene). MetaNetX MNXR99238.
- ATP [cytosol] + Ferribactin Pputida KT2440 specific [cytosol] + H2O [cytosol] → ADP [cytosol] + Ferribactin Pputida KT2440 specific [periplasm] + H+ [cytosol] + Phosphate [cytosol]. Ferribactin  ABC system  cytoplasm to periplasm, encoded by WP_090456901.1.
- Iron (Fe3+) [periplasm] + GTP [cytosol] + H2O [cytosol] → Iron (Fe3+) [cytosol] + GDP [cytosol] + H+ [cytosol] + Phosphate [cytosol]. Iron (III) transport via ABC system (GTP) (periplasm), encoded by WP_057713313.1. MetaNetX MNXR99513.
- ATP [cytosol] + Enterochelin [cytosol] + H2O [cytosol] → ADP [cytosol] + Enterochelin [periplasm] + H+ [cytosol] + Phosphate [cytosol]. Enterochelin transport2 via ABC system periplasm, encoded by WP_057712552.1. MetaNetX MNXR99542.
- Enterochelin [cytosol] + H+ [periplasm] → Enterochelin [periplasm] + H+ [cytosol]. Enterochelin transport (secretion), encoded by WP_090451520.1. Rhea 29435, 29436; MetaNetX MNXR99550.
- Ferulate [periplasm] ⇌ Ferulate [cytosol]. Ferulate transport via diffusion   periplasm, no gene assigned. MetaNetX MNXR99584.
- FMN C17H19N4O9P [cytosol] → FMN C17H19N4O9P [periplasm]. FMN transporter, periplasm, encoded by WP_057715662.1.
- L-Fucose [periplasm] + H+ [periplasm] → L-Fucose [cytosol] + H+ [cytosol]. L-fucose transport via proton symport (periplasm), encoded by WP_090455844.1. MetaNetX MNXR99703.
- Fumarate [periplasm] ⇌ Fumarate [cytosol]. Fumarate transport via diffusion in (periplasm), no gene assigned.
- Fumarate [periplasm] + 2 H+ [periplasm] → Fumarate [cytosol] + 2 H+ [cytosol]. Fumarate transport via proton symport (2 H) (periplasm), encoded by WP_057713642.1. Rhea 29331, 29332; MetaNetX MNXR99711.
- ATP [cytosol] + Sn-Glycero-3-phosphocholine [periplasm] + H2O [cytosol] → ADP [cytosol] + Sn-Glycero-3-phosphocholine [cytosol] + H+ [cytosol] + Phosphate [cytosol]. Sn-glycerol-3-phosphocholine transport via ABC system (periplasm), encoded by WP_090455314.1 or WP_090456627.1. MetaNetX MNXR99873.
- ATP [cytosol] + Sn-Glycero-3-phosphoethanolamine [periplasm] + H2O [cytosol] → ADP [cytosol] + Sn-Glycero-3-phosphoethanolamine [cytosol] + H+ [cytosol] + Phosphate [cytosol]. Sn-glycerol-3-phosphoethanolamine transport via ABC system (periplasm), encoded by WP_090455314.1 or WP_090456627.1. MetaNetX MNXR99883.
- ATP [cytosol] + Glycerophosphoglycerol [periplasm] + H2O [cytosol] → ADP [cytosol] + Glycerophosphoglycerol [cytosol] + H+ [cytosol] + Phosphate [cytosol]. Sn-glycerol-3-phosphoglycerol transport via ABC system (periplasm), encoded by WP_090455314.1 or WP_090456627.1. MetaNetX MNXR99885.
- ATP [cytosol] + Sn-Glycero-3-phospho-1-inositol [periplasm] + H2O [cytosol] → ADP [cytosol] + Sn-Glycero-3-phospho-1-inositol [cytosol] + H+ [cytosol] + Phosphate [cytosol]. Sn-glycerol-3-phosphoethanolamine transport via ABC system (periplasm), encoded by WP_090455314.1 or WP_090456627.1. MetaNetX MNXR99887.
- D-Galactonate [periplasm] + H+ [periplasm] → D-Galactonate [cytosol] + H+ [cytosol]. D-galactonate transport via proton symport (periplasm), encoded by WP_057713735.1. Rhea 29835, 29836; MetaNetX MNXR99960.
- D-Galactarate [periplasm] + H+ [periplasm] → D-Galactarate [cytosol] + H+ [cytosol]. D-galactarte transport via proton symport, reversible (periplasm), encoded by WP_057716439.1 or WP_090456789.1. MetaNetX MNXR99962.
- D-Galacturonate [periplasm] + H+ [periplasm] → D-Galacturonate [cytosol] + H+ [cytosol]. D-galacturonate transport via proton symport, reversible (periplasm), encoded by WP_057713204.1 or WP_090453549.1. MetaNetX MNXR100020.
- ATP [cytosol] + D-Galactose [periplasm] + H2O [cytosol] → ADP [cytosol] + D-Galactose [cytosol] + H+ [cytosol] + Phosphate [cytosol]. D-galactose transport via ABC system (periplasm) (EC 3.6.3.17), encoded by WP_090452964.1 or (WP_090452963.1 and WP_090455657.1) or (WP_090452963.1 and WP_090452964.1 and WP_090455657.1). MetaNetX MNXR100023.
- ATP [cytosol] + Glycolaldehyde [periplasm] + H2O [cytosol] → ADP [cytosol] + Glycolaldehyde [cytosol] + H+ [cytosol] + Phosphate [cytosol]. Glycaldehyde transport via ABC system  periplasm, encoded by WP_090454967.1.
- D-Gluconate [periplasm] + H+ [periplasm] → D-Gluconate [cytosol] + H+ [cytosol]. D-gluconate transport via proton symport, reversible (periplasm), encoded by WP_057713574.1. Rhea 28831, 28832; MetaNetX MNXR100209.
- D-Glucarate [periplasm] + H+ [periplasm] → D-Glucarate [cytosol] + H+ [cytosol]. D-glucarate transport via proton symport, reversible (periplasm), encoded by WP_057716439.1 or WP_090456789.1. MetaNetX MNXR100221.
- D-Glucuronate [periplasm] + H+ [periplasm] → D-Glucuronate [cytosol] + H+ [cytosol]. D-glucuronate transport via proton symport, reversible (periplasm), encoded by WP_057713204.1 or WP_090453549.1. Rhea 28955, 28956; MetaNetX MNXR100234.
- ATP [cytosol] + D-Glucose [periplasm] + H2O [cytosol] → ADP [cytosol] + D-Glucose [cytosol] + H+ [cytosol] + Phosphate [cytosol]. D-glucose transport via ABC system (periplasm) (EC 3.6.3.17), encoded by WP_090452964.1 or (WP_007974434.1 and WP_008032969.1 and WP_057713549.1 and WP_090457409.1). MetaNetX MNXR100236.
- ATP [cytosol] + L-Glutamine [periplasm] + H2O [cytosol] → ADP [cytosol] + L-Glutamine [cytosol] + H+ [cytosol] + Phosphate [cytosol]. L-glutamine transport via ABC system (periplasm) (EC 3.6.3.21), encoded by WP_090455760.1 or (WP_090452084.1 and WP_090452085.1). Rhea 29895, 29896; MetaNetX MNXR100258.
- Glutarate [periplasm] + H+ [periplasm] → Glutarate [cytosol] + H+ [cytosol]. Glutarate reversible transport via symport  periplasm, encoded by WP_090457479.1.
- ATP [cytosol] + L-Glutamate [periplasm] + H2O [cytosol] → ADP [cytosol] + L-Glutamate [cytosol] + H+ [cytosol] + Phosphate [cytosol]. L-glutamate transport via ABC system (periplasm) (EC 3.6.3.21), encoded by WP_090456953.1 or (WP_090451909.1 and WP_090456953.1) or (WP_007989979.1 and WP_008018591.1 and WP_057713401.1 and WP_090457576.1) or (WP_046041277.1 and WP_057716225.1 and WP_057716226.1 and WP_057716227.1). Rhea 29035, 29036; MetaNetX MNXR100299.
- 4-Aminobutanoate [cytosol] + L-Glutamate [periplasm] ⇌ 4-Aminobutanoate [periplasm] + L-Glutamate [cytosol]. 4-aminobutyrate/glutamate antiport (periplasm), no gene assigned. Rhea 28919, 28920; MetaNetX MNXR100276.
- 4-Aminobutanoate [periplasm] + H+ [periplasm] → 4-Aminobutanoate [cytosol] + H+ [cytosol]. 4-aminobutyrate transport in via proton symport (periplasm), encoded by WP_090455991.1. Rhea 28915, 28916; MetaNetX MNXR94994.
- L-Glutamate [periplasm] + H+ [periplasm] → L-Glutamate [cytosol] + H+ [cytosol]. L-glutamate transport via proton symport, reversible (periplasm), encoded by WP_090452339.1. MetaNetX MNXR100300.
- L-Glutamate [periplasm] + Sodium [periplasm] → L-Glutamate [cytosol] + Sodium [cytosol]. Na+/glutamate symport (periplasm), encoded by WP_090456008.1. Rhea 29031, 29032; MetaNetX MNXR100285.

Subsystem: Transport, Inner Membrane